One subsystem of Core_model_1_0_0_alpha (Subasree514/Flux_Simulations), a genome-scale metabolic model of an organism or community that the file does not name: 4 reactions.

1. FORMATETHFLIG-RXN:Formate--tetrahydrofolate ligase, EC 6.3.4.3
   Formate [plastid] + Tetrahydrofolate [plastid] + ATP [plastid] => Pi [cytoplasm] + ADP [plastid] + 10-FORMYL-THF [plastid]

2. GLYOHMETRANS-RXN:NIL, EC 2.1.2.1
   L-Serine + Tetrahydrofolate <=> Glycine + H2O + METHYLENE-THF  (cytoplasm)

3. GLYOHMETRANS-RXN:NIL, EC 2.1.2.1
   L-Serine + Tetrahydrofolate <=> METHYLENE-THF + Glycine + H2O  (mitochondrion)

4. GLYOHMETRANS-RXN:NIL, EC 2.1.2.1
   Tetrahydrofolate + L-Serine <=> Glycine + H2O + METHYLENE-THF  (plastid)

Subsystem: folate polyglutamylation